SRR9275519.asm1 (Gibbons-Lab/2021_microbiome_course_data): Alternate Carbon and Nitrogen source, Amines and Polyamines Metabolism
Organism: an organism or community that the file does not name
9 reactions and 1 gene.
The model file names no subsystems; reactions are grouped by the subsystem or pathway that their identifiers have in BiGG, VMH, KEGG or MetaCyc, so a group may be only a fragment of its pathway.

reaction | equation | compartment | EC | gene rule | PMID
CHOLINE-SULFATASE-RXN | Choline sulfate + H2O => Choline + H+ + Sulfate | cytosol | 3.1.6.6 | - | -
Creatinase | Creatine cytosol + H2O => Sarcosine + Urea | cytosol | - | - | -
Dimethylglycine dehydrogenase | N,N-Dimethylglycine + H2O + Nicotinamide adenine dinucleotide <=> Formaldehyde + H+ + Nicotinamide adenine dinucleotide - reduced + Sarcosine | cytosol | - | - | -
Sarcosine oxidase  tetrahydrofolate dependent | O2 + Sarcosine + 5,6,7,8-Tetrahydrofolate => Glycine + Hydrogen peroxide + 5,10-Methylenetetrahydrofolate | cytosol | - | - | -
Carnitine 3 dehydrogenase | L-Carnitine + Nicotinamide adenine dinucleotide => 3 dehydrocarnitine + H+ + Nicotinamide adenine dinucleotide - reduced | cytosol | - | - | -
3 oxoacid CoA transferase  Succinyl CoA dehydrocarnitine | 3 dehydrocarnitine + Succinyl-CoA => 3 dehydrocarnitine coenzyme A + Succinate | cytosol | - | - | -
Glycine betaine CoA C acetyltransferase | Coenzyme A + 3 dehydrocarnitine coenzyme A <=> Acetyl-CoA + Glycine betaine coenzyme A | cytosol | - | - | -
Glycine betaine CoA thioesterase | Glycine betaine coenzyme A + H2O => Coenzyme A + Glycine betaine + H+ | cytosol | - | - | -
Glycine betaine demethylase | Glycine betaine + H2O + O2 => N,N-Dimethylglycine + Formaldehyde + Hydrogen peroxide | cytosol | - | k141_7_1 | -